Organism: Pseudomonas aeruginosa
Category: Metabolic
Propagated by homology from PW001586

Summary:
Phospholipids are membrane components in P. aeruginosa. All phospholipids contain sn-glycerol-3-phosphate esterified with fatty acids at the sn-1 and sn-2 positions. The reaction starts from a glycerone phosphate (dihydroxyacetone phosphate) produced in glycolysis. The glycerone phosphate is transformed into an sn-glycerol 3-phosphate (glycerol 3 phosphate) by NADPH-driven glycerol-3-phosphate dehydrogenase. sn-Glycerol 3-phosphate is transformed to a 1-acyl-sn-glycerol 3-phosphate (lysophosphatidic acid). This can be achieved by an sn-glycerol-3-phosphate acyltransferase that interacts either with a long-chain acyl-CoA or with an acyl-[acp]. The 1-acyl-sn-glycerol 3-phosphate is transformed into a 1,2-diacyl-sn-glycerol 3-phosphate (phosphatidic acid) through a 1-acylglycerol-3-phosphate O-acyltransferase. This compound is then converted into a CPD-diacylglycerol through a CTP phosphatidate cytididyltransferase. CPD-diacylglycerol can be transformed either into an L-1-phosphatidylserine or an L-1-phosphatidylglycerol-phosphate through a phosphatidylserine synthase or a phosphatidylglycerophosphate synthase, respectively. The L-1-phosphatidylserine transforms into L-1-phosphatidylethanolamine through a phosphatidylserine decarboxylase. On the other hand, L-1-phosphatidylglycerol-phosphate gets transformed into an L-1-phosphatidyl-glycerol through a phosphatidylglycerophosphatase. These 2 products combine to produce a cardiolipin and an ethanolamine. The L-1 phosphatidyl-glycerol can also interact with cardiolipin synthase resulting in a glycerol and a cardiolipin.

Reactions:
1. Dihydroxyacetone phosphate + Hydrogen Ion + NADPH => NADP + Glycerol 3-phosphate; catalysed by glycerol-3-phosphate dehydrogenase (aerobic); EC 1.1.1.94
2. CDP-DG(17:0cycw7/18:1(9Z)) + Glycerol 3-phosphate => Cytidine monophosphate + PGP(17:0cycw7/18:1(9Z)) + Hydrogen Ion; EC 2.7.8.5
3. PGP(17:0cycw7/18:1(9Z)) + Water => Phosphate + PG(17:0cycw7/18:1(9Z)); catalysed by phosphatidylglycerophosphatase
4. PG(18:1(9Z)/16:0) + PG(17:0cycw7/18:1(9Z)) => Glycerol + CL(18:1(9Z)/16:0/17:0cycw7/18:1(9Z)); catalysed by cardiolipin synthase (clsA); EC 2.7.8.-
5. acyl-[acp] + Glycerol 3-phosphate => a holo-[acyl-carrier protein] + LPA(18:1(9Z)/0:0); catalysed by Glycerol-3-phosphate acyltransferase (plsB); EC 2.3.1.15
6. LPA(18:1(9Z)/0:0) + acyl-[acp] => a holo-[acyl-carrier protein] + PA(18:1(9Z)/16:0); EC 2.3.1.51
7. PA(18:1(9Z)/16:0) + Cytidine triphosphate + Hydrogen Ion => CDP-DG(18:1(9Z)/16:0) + Pyrophosphate
8. CDP-DG(18:1(9Z)/16:0) + L-Serine => Cytidine monophosphate + Hydrogen Ion + PS(18:1(9Z)/16:0)
9. Hydrogen Ion + PS(18:1(9Z)/16:0) => PE(18:1(9Z)/16:0) + Carbon dioxide; catalysed by Phosphatidylserine decarboxylase proenzyme (psd)
10. PE(18:1(9Z)/16:0) + PG(17:0cycw7/18:1(9Z)) => Ethanolamine + CL(18:1(9Z)/16:0/17:0cycw7/18:1(9Z))
11. LPA(18:1(9Z)/0:0) + Palmityl-CoA => Coenzyme A + PA(18:1(9Z)/16:0)
12. Oleoyl-CoA + Glycerol 3-phosphate => Coenzyme A + LPA(18:1(9Z)/0:0); catalysed by Glycerol-3-phosphate acyltransferase (plsB)

Linked pathways:
Glycolysis and Pyruvate Dehydrogenase (SMP0000807) via Dihydroxyacetone phosphate

Proteins:
Cardiolipin synthase A (clsA, B7V5T6); acyl-[acp]; Phosphatidylserine decarboxylase proenzyme (psd, A6VD70); Glycerol-3-phosphate acyltransferase (plsB, B7V2U0)

Metabolites:
CDP-DG(17:0cycw7/18:1(9Z)); CDP-DG(18:1(9Z)/16:0); CL(18:1(9Z)/16:0/17:0cycw7/18:1(9Z)); Carbon dioxide; Coenzyme A; Cytidine monophosphate; Cytidine triphosphate; Dihydroxyacetone phosphate; Ethanolamine; Glycerol; Glycerol 3-phosphate; Hydrogen Ion; L-Serine; LPA(18:1(9Z)/0:0); NADP; NADPH; Oleoyl-CoA; PA(18:1(9Z)/16:0); PE(18:1(9Z)/16:0); PG(17:0cycw7/18:1(9Z)); PG(18:1(9Z)/16:0); PGP(17:0cycw7/18:1(9Z)); PS(18:1(9Z)/16:0); Palmityl-CoA; Phosphate; Pyrophosphate; Water; a holo-[acyl-carrier protein]

Pathway: Phospholipid Biosynthesis CL(18:1(9Z)/16:0/17:0cycw7/18:1(9Z)) (SMP0121911, PW123219)